One subsystem of SRR9275368.asm1 (Gibbons-Lab/2021_microbiome_course_data), a genome-scale metabolic model of an organism or community that the file does not name: 4 reactions and 4 genes.
The model file names no subsystems; reactions are grouped by the subsystem or pathway that their identifiers have in BiGG, VMH, KEGG or MetaCyc, so a group may be only a fragment of its pathway.

1. Malic enzyme (NADP), EC 1.1.1.40
   L-Malate + NADP+ => CO2 + NADPH + Pyruvate  (cytosol)
   Genes: k141_143_35

2. Inorganic diphosphatase, EC 3.6.1.1
   H2O + Diphosphate => H+ + 2 Phosphate  (cytosol)
   Genes: k141_163_62 or k141_200_7

3. Inorganic triphosphatase, EC 3.6.1.25
   H2O + Inorganic triphosphate => H+ + Phosphate + Diphosphate  (cytosol)
   Genes: k141_200_7

4. Phosphoenolpyruvate carboxylase, EC 4.1.1.31
   CO2 + H2O + Phosphoenolpyruvate => H+ + Oxaloacetate + Phosphate  (cytosol)
   Genes: k141_1_33

Genes: k141_143_35, k141_163_62, k141_200_7, k141_1_33

Subsystem: Anaplerotic Reactions